Pyruvate metabolism in Alkaliphilus transvaalensis ATCC 700919
Subsystem of EMBL GEMs Alkaliphilus transvaalensis ATCC 700919, a genome-scale metabolic model of Alkaliphilus transvaalensis ATCC 700919. It holds 8 reactions and 10 genes.
The model file names no subsystems; reactions are grouped by the subsystem or pathway that their identifiers have in BiGG, VMH, KEGG or MetaCyc, so a group may be only a fragment of its pathway.

reaction | equation | compartment | EC | gene rule | PMID
Acetate kinase | Acetate + ATP ⇌ Acetyl phosphate + ADP | cytosol | 2.7.2.15 | WP_026475961.1 | -
Phosphotransacetylase | Acetyl-CoA + Phosphate ⇌ Acetyl phosphate + CoA | cytosol | 2.3.1.8 | WP_084281023.1 | -
Alcohol dehydrogenase (ethanol) | Ethanol + NAD+ ⇌ Acetaldehyde + H+ + NADH | cytosol | 1.1.1.71 | WP_026476482.1 | -
Lactate racemase | L-Lactate ⇌ D-Lactate | cytosol | 5.1.2.1 | WP_026478504.1 | -
Sodium transport out via ABC system | ATP [cytosol] + H2O [cytosol] + Sodium [cytosol] → ADP [cytosol] + H+ [cytosol] + Phosphate [cytosol] + Sodium [extracellular space] | several | 3.6.3.15, 3.6.3.7 | WP_026478124.1 and WP_026478125.1 | -
Oxaloacetate decarboxylase | H+ + Oxaloacetate → CO2 + Pyruvate | cytosol | 4.1.1.3 | WP_026478485.1 | -
Pyruvate formate lyase | CoA + Pyruvate → Acetyl-CoA + Formate | cytosol | 2.3.1.54 | WP_026477994.1 or (WP_026477994.1 and WP_034328495.1) | -
Succinyl-CoA:acetate CoA transferase | Acetate + Succinyl-CoA ⇌ Acetyl-CoA + Succinate | cytosol | 2.8.3.18 | WP_034327951.1 | -